Galactose metabolism in Helicobacter cetorum (strain ATCC BAA-429 / MIT 00-7128)
Subsystem of Path2Models BMID000000142295, a genome-scale metabolic model of Helicobacter cetorum (strain ATCC BAA-429 / MIT 00-7128). It holds 5 reactions and 4 genes.
The model assigns no subsystems; reactions are grouped by the KEGG pathway of their KEGG reaction, so a group may be only a fragment of its pathway. Arrows are two-way because the pipeline did not curate directions.

- alpha-D-glucose 6-phosphate(2-) ⇌ alpha-D-glucose 1-phosphate(2-) in the intracellular. alpha-D-Glucose 1-phosphate 1,6-phosphomutase (EC 5.4.2.10, 5.4.2.2, 5.4.2.5, 5.4.2.6, 5.4.2.8), encoded by HCW_02055. KEGG R00959.
- H(+) + diphosphate(3-) + UDP-D-glucose(2-) ⇌ H(+) + UTP (3-) + alpha-D-glucose 1-phosphate(2-) in the intracellular. UTP:alpha-D-glucose-1-phosphate uridylyltransferase (EC 2.7.7.9), encoded by HCW_04705. KEGG R00289.
- H(+) + alpha-D-glucose 6-phosphate(2-) + ADP ⇌ ATP + alpha-D-glucose in the intracellular. ATP:alpha-D-glucose 6-phosphotransferase (EC 2.7.1.1, 2.7.1.2), encoded by HCW_07995. KEGG R01786.
- H2O + alpha-D-glucose 6-phosphate(2-) ⇌ phosphate + alpha-D-glucose in the intracellular. alpha-D-Glucose 6-phosphate phosphohydrolase (EC 3.1.3.9), encoded by HCW_07995. KEGG R01788.
- UDP-D-glucose(2-) ⇌ UDP-alpha-D-galactose in the intracellular. UDP-glucose 4-epimerase (EC 5.1.3.2), encoded by HCW_07750. KEGG R00291.

Genes: HCW_02055, HCW_07995, HCW_04705, HCW_07750